A KEGG organism pathway
Organism: Chlamydia trachomatis L2b/Canada2 (Prokaryotes > Bacteria > Chlamydiota > Chlamydia)
Derived from the reference map by orthology, which does not show that the pathway is active here.

## Reactions
* L-Tyrosine => L-Tyrosyl-tRNA(Tyr). ATP + L-Tyrosine + tRNA(Tyr) <=> AMP + Diphosphate + L-Tyrosyl-tRNA(Tyr) (R02918, EC 6.1.1.1). Catalysed by tyrosyl-tRNA synthetase: L2BCAN2_00065.
* L-Alanine => L-Alanyl-tRNA. ATP + L-Alanine + tRNA(Ala) <=> AMP + Diphosphate + L-Alanyl-tRNA (R03038, EC 6.1.1.7). Catalysed by alanyl-tRNA synthetase: L2BCAN2_00793.
* L-Arginine => L-Arginyl-tRNA(Arg). ATP + L-Arginine + tRNA(Arg) <=> AMP + Diphosphate + L-Arginyl-tRNA(Arg) (R03646, EC 6.1.1.19). Catalysed by arginyl-tRNA synthetase: L2BCAN2_00474.
* L-Asparaginyl-tRNA(Asn) => L-Aspartyl-tRNA(Asn). L-Asparaginyl-tRNA(Asn) + L-Glutamate + Orthophosphate + ADP <=> L-Aspartyl-tRNA(Asn) + L-Glutamine + ATP + H2O (R04212, EC 6.3.5.6). Catalysed by aspartyl-tRNA(Asn)/glutamyl-tRNA(Gln) amidotransferase subunit A: L2BCAN2_00004; aspartyl-tRNA(Asn)/glutamyl-tRNA(Gln) amidotransferase subunit B: L2BCAN2_00005; aspartyl-tRNA(Asn)/glutamyl-tRNA(Gln) amidotransferase subunit C: L2BCAN2_00003.
* L-Cysteine => L-Cysteinyl-tRNA(Cys). ATP + L-Cysteine + tRNA(Cys) <=> AMP + Diphosphate + L-Cysteinyl-tRNA(Cys) (R03650, EC 6.1.1.16). Catalysed by cysteinyl-tRNA synthetase: L2BCAN2_00830.
* Glutaminyl-tRNA => L-Glutamyl-tRNA(Gln). Glutaminyl-tRNA + L-Glutamate + Orthophosphate + ADP <=> L-Glutamyl-tRNA(Gln) + L-Glutamine + ATP + H2O (R03905, EC 6.3.5.7). Catalysed by aspartyl-tRNA(Asn)/glutamyl-tRNA(Gln) amidotransferase subunit A: L2BCAN2_00004; aspartyl-tRNA(Asn)/glutamyl-tRNA(Gln) amidotransferase subunit B: L2BCAN2_00005; aspartyl-tRNA(Asn)/glutamyl-tRNA(Gln) amidotransferase subunit C: L2BCAN2_00003.
* Glycine => Glycyl-tRNA(Gly). ATP + Glycine + tRNA(Gly) <=> AMP + Diphosphate + Glycyl-tRNA(Gly) (R03654, EC 6.1.1.14). Catalysed by glycyl-tRNA synthetase: L2BCAN2_00843.
* L-Histidine => L-Histidyl-tRNA(His). ATP + L-Histidine + tRNA(His) <=> AMP + Diphosphate + L-Histidyl-tRNA(His) (R03655, EC 6.1.1.21). Catalysed by histidyl-tRNA synthetase: L2BCAN2_00571.
* L-Isoleucine => L-Isoleucyl-tRNA(Ile). ATP + L-Isoleucine + tRNA(Ile) <=> AMP + Diphosphate + L-Isoleucyl-tRNA(Ile) (R03656, EC 6.1.1.5). Catalysed by isoleucyl-tRNA synthetase: L2BCAN2_00021.
* L-Leucine => L-Leucyl-tRNA. ATP + L-Leucine + tRNA(Leu) <=> AMP + Diphosphate + L-Leucyl-tRNA (R03657, EC 6.1.1.4). Catalysed by leucyl-tRNA synthetase: L2BCAN2_00213.
* L-Lysine => L-Lysyl-tRNA. ATP + L-Lysine + tRNA(Lys) <=> AMP + Diphosphate + L-Lysyl-tRNA (R03658, EC 6.1.1.6). Catalysed by lysyl-tRNA synthetase, class II: L2BCAN2_00829.
* L-Methionine => L-Methionyl-tRNA. ATP + L-Methionine + tRNA(Met) <=> AMP + Diphosphate + L-Methionyl-tRNA (R03659, EC 6.1.1.10). Catalysed by methionyl-tRNA synthetase: L2BCAN2_00034.
* L-Methionyl-tRNA + 10-Formyltetrahydrofolate <=> Tetrahydrofolate + N-Formylmethionyl-tRNA (R03940, EC 2.1.2.9). Catalysed by methionyl-tRNA formyltransferase: L2BCAN2_00557.
* L-Phenylalanine => L-Phenylalanyl-tRNA(Phe). ATP + L-Phenylalanine + tRNA(Phe) <=> AMP + Diphosphate + L-Phenylalanyl-tRNA(Phe) (R03660, EC 6.1.1.20). Catalysed by phenylalanyl-tRNA synthetase alpha chain: L2BCAN2_00888; phenylalanyl-tRNA synthetase beta chain: L2BCAN2_00498.
* L-Proline => L-Prolyl-tRNA(Pro). ATP + L-Proline + tRNA(Pro) <=> AMP + Diphosphate + L-Prolyl-tRNA(Pro) (R03661, EC 6.1.1.15). Catalysed by prolyl-tRNA synthetase: L2BCAN2_00408.
* L-Serine => L-Seryl-tRNA(Ser). ATP + L-Serine + tRNA(Ser) <=> AMP + Diphosphate + L-Seryl-tRNA(Ser) (R03662, EC 6.1.1.11). Catalysed by seryl-tRNA synthetase: L2BCAN2_00770.
* L-Threonine => L-Threonyl-tRNA(Thr). ATP + L-Threonine + tRNA(Thr) <=> AMP + Diphosphate + L-Threonyl-tRNA(Thr) (R03663, EC 6.1.1.3). Catalysed by threonyl-tRNA synthetase: L2BCAN2_00609.
* L-Tryptophan => L-Tryptophanyl-tRNA(Trp). ATP + L-Tryptophan + tRNA(Trp) <=> AMP + Diphosphate + L-Tryptophanyl-tRNA(Trp) (R03664, EC 6.1.1.2). Catalysed by tryptophanyl-tRNA synthetase: L2BCAN2_00613.
* L-Valine => L-Valyl-tRNA(Val). ATP + L-Valine + tRNA(Val) <=> AMP + Diphosphate + L-Valyl-tRNA(Val) (R03665, EC 6.1.1.9). Catalysed by valyl-tRNA synthetase: L2BCAN2_00308.
* L-Aspartate => L-Aspartyl-tRNA(Asp). tRNA(Asp) + L-Aspartate + ATP <=> L-Aspartyl-tRNA(Asp) + Diphosphate + AMP (R05577, EC 6.1.1.12). Catalysed by aspartyl-tRNA synthetase: L2BCAN2_00570.
* L-Glutamate => L-Glutamyl-tRNA(Glu). tRNA(Glu) + L-Glutamate + ATP <=> L-Glutamyl-tRNA(Glu) + Diphosphate + AMP (R05578, EC 6.1.1.17). Catalysed by glutamyl-tRNA synthetase: L2BCAN2_00465.
* L-Serine => L-Seryl-tRNA(Sec). ATP + L-Serine + tRNA(Sec) <=> AMP + Diphosphate + L-Seryl-tRNA(Sec) (R08218, EC 6.1.1.11). Catalysed by seryl-tRNA synthetase: L2BCAN2_00770.

## Other genes on the map
* L2BCAN2_00669: tRNA-Ala [K14218]
* L2BCAN2_00182: tRNA-Ala [K14218]
* L2BCAN2_00633: tRNA-Arg [K14219]
* L2BCAN2_00490: tRNA-Arg [K14219]
* L2BCAN2_00690: tRNA-Arg [K14219]
* L2BCAN2_00039: tRNA-Asn [K14220]
* L2BCAN2_00226: tRNA-Asp [K14221]
* L2BCAN2_00802: tRNA-Cys [K14222]
* L2BCAN2_00846: tRNA-Gln [K14223]
* L2BCAN2_00714: tRNA-Glu [K14224]
* L2BCAN2_00719: tRNA-Gly [K14225]
* L2BCAN2_00748: tRNA-Gly [K14225]
* L2BCAN2_00781: tRNA-His [K14226]
* L2BCAN2_00181: tRNA-Ile [K14227]
* L2BCAN2_00486: tRNA-Leu [K14228]
* L2BCAN2_00530: tRNA-Leu [K14228]
* L2BCAN2_00566: tRNA-Ser [K14228]
* L2BCAN2_00494: tRNA-Leu [K14228]
* L2BCAN2_00921: tRNA-Leu [K14228]
* L2BCAN2_00713: tRNA-Lys [K14229]
* L2BCAN2_00210: tRNA-Met [K14230]
* L2BCAN2_00336: tRNA-Met [K14230]
* L2BCAN2_00211: tRNA-Met [K14230]
* L2BCAN2_00437: tRNA-Phe [K14231]
* L2BCAN2_00663: tRNA-Pro [K14232]
* L2BCAN2_00062: tRNA-Pro [K14232]
* L2BCAN2_00889: tRNA-Ser [K14233]
* L2BCAN2_00522: tRNA-Ser [K14233]
* L2BCAN2_00369: tRNA-Ser [K14233]
* L2BCAN2_00430: tRNA-Ser [K14233]
* L2BCAN2_00710: tRNA-Thr [K14234]
* L2BCAN2_00144: tRNA-Thr [K14234]
* L2BCAN2_00330: tRNA-Thr [K14234]
* L2BCAN2_00328: tRNA-Trp [K14235]
* L2BCAN2_00145: tRNA-Tyr [K14236]
* L2BCAN2_00227: tRNA-Val [K14237]
* L2BCAN2_00881: tRNA-Val [K14237]

This pathway is Aminoacyl-tRNA biosynthesis - Chlamydia trachomatis L2b/Canada2.
KEGG pathway ctln00970
Class: Genetic Information Processing > Translation
